SRR9274903.asm1 (Gibbons-Lab/2021_microbiome_course_data): Threonine and Lysine Metabolism
Organism: an organism or community that the file does not name
17 reactions and 21 genes.
The model file names no subsystems; reactions are grouped by the subsystem or pathway that their identifiers have in BiGG, VMH, KEGG or MetaCyc, so a group may be only a fragment of its pathway.

1. Aminopropanol dehydrogenase reversible (APPLDHr), EC 1.1.1.75, 2.3.1.37
   Aminoacetone + H+ + NADH <=> 1-Aminopropan-2-ol + NAD+  (cytosol)

2. Aspartate kinase (ASPK), EC 2.7.2.4
   L-Aspartate + ATP <=> 4-Phospho-L-aspartate + ADP  (cytosol)
   Genes: k141_476_47 or k141_540_5 or k141_623_7

3. Aspartate-semialdehyde dehydrogenase (ASAD), EC 1.2.1.11
   L-Aspartate 4-semialdehyde + NADP+ + Phosphate <=> 4-Phospho-L-aspartate + H+ + NADPH  (cytosol)
   Genes: k141_503_139

4. L-allo-threonine dehydrogenase (ATHRDHr), EC 1.1.1.381
   L-Allo-threonine + NADP+ <=> L-2-Amino-3-oxobutanoate + H+ + NADPH  (cytosol)
   Genes: k141_731_37

5. Homoserine dehydrogenase (NADPH) (HSDy), EC 1.1.1.3
   L-Homoserine + NADP+ <=> L-Aspartate 4-semialdehyde + H+ + NADPH  (cytosol)
   Genes: k141_623_7

6. Dihydrodipicolinate synthase (DHDPS)
   L-Aspartate 4-semialdehyde + Pyruvate => 2,3-Dihydrodipicolinate + 2 H2O + H+  (cytosol)
   Genes: k141_766_32

7. Dihydrodipicolinate reductase (NADPH) (DHDPRy), EC 1.3.1.26
   2,3-Dihydrodipicolinate + H+ + NADPH => NADP+ + 2,3,4,5-Tetrahydrodipicolinate  (cytosol)
   Genes: k141_963_87

8. Tetrahydrodipicolinate succinylase (THDPS), EC 2.3.1.117
   H2O + Succinyl-CoA + 2,3,4,5-Tetrahydrodipicolinate => CoA + N-Succinyl-2-L-amino-6-oxoheptanedioate  (cytosol)

9. Succinyldiaminopimelate transaminase (SDPTA), EC 2.6.1.17
   2-Oxoglutarate + N-Succinyl-LL-2,6-diaminoheptanedioate <=> L-Glutamate + N-Succinyl-2-L-amino-6-oxoheptanedioate  (cytosol)
   Genes: k141_462_157 or k141_476_63 or k141_731_44 or k141_802_70 or k141_882_90

10. Phospho-L-threonine phosphatase (periplasmic) (PTHRpp), EC 3.1.3
   H2O + L-Threonine O-3-phosphate => Phosphate + L-Threonine  (periplasm)
   Genes: k141_882_77

11. Succinyl-diaminopimelate desuccinylase (SDPDS), EC 3.5.1.18
   H2O + N-Succinyl-LL-2,6-diaminoheptanedioate => LL-2,6-Diaminoheptanedioate + Succinate  (cytosol)
   Genes: k141_389_37

12. Diaminopimelate epimerase (DAPE), EC 5.1.1.7
   LL-2,6-Diaminoheptanedioate <=> Meso-2,6-Diaminoheptanedioate  (cytosol)
   Genes: k141_356_37

13. Diaminopimelate decarboxylase (DAPDC), EC 4.1.1.20
   Meso-2,6-Diaminoheptanedioate + H+ => CO2 + L-Lysine  (cytosol)
   Genes: k141_540_4

14. Lysine decarboxylase (LYSDC), EC 4.1.1.18
   H+ + L-Lysine => 1,5-Diaminopentane + CO2  (cytosol)
   Genes: k141_256_168

15. L-allo-Threonine Aldolase (THRA2)
   L-Allo-threonine => Acetaldehyde + Glycine  (cytosol)
   Genes: k141_462_84 or k141_765_30

16. Threonine synthase (THRS), EC 4.2.3.1
   H2O + O-Phospho-L-homoserine => Phosphate + L-Threonine  (cytosol)
   Genes: k141_623_9

17. Threonine aldolase (THRA), EC 4.1.2.48, 4.1.2.5
   L-Threonine => Acetaldehyde + Glycine  (cytosol)
   Genes: k141_331_110 or k141_462_84 or k141_765_30